Tryptophan metabolism in Liquorilactobacillus capillatus DSM 19910
Subsystem of Lactobacillus capillatus DSM 19910 (Tjmoutinho/Lactobacillus), a genome-scale metabolic model of Liquorilactobacillus capillatus DSM 19910. It holds 3 reactions and 2 genes.
The model file names no subsystems; reactions are grouped by the subsystem or pathway that their identifiers have in BiGG, VMH, KEGG or MetaCyc, so a group may be only a fragment of its pathway.

- H2O + NADP + 5-(2'-Formylethyl)-4,6-dihydroxypicolinate ⇌ NADPH + 2 H+ + 5-(2'-Carboxyethyl)-4,6-dihydroxypicolinate in the cytosol. rxn03366 (EC 1.2.1.-), encoded by 1423731_._3_._peg_._1562.
- H2O + NAD + 5-(2'-Formylethyl)-4,6-dihydroxypicolinate ⇌ NADH + 2 H+ + 5-(2'-Carboxyethyl)-4,6-dihydroxypicolinate in the cytosol. rxn03365 (EC 1.2.1.-), encoded by 1423731_._3_._peg_._1562.
- H2O + Indole-3-acetamide → NH3 + Indoleacetate in the cytosol. Indole-3-acetamide amidohydrolase (EC 3.5.1.4), encoded by 1423731_._3_._peg_._75.